Roseibacterium-elongatum (paromita98/RECONSTRUCTION-OF-GENOME-SCALE-METABOLIC-MODEL): capsaicin biosynthesis
Organism: Roseicyclus elongatus
33 reactions and 1 gene.

1. Butanoate:CoA ligase (AMP-forming), EC 6.2.1.3
   ATP + CoA + Butyrate → PPi + H+ + AMP + Butyryl-CoA  (cytosol)
   Genes: NZ_CP004372_1_176448_174988

2. Palmitate:CoA ligase (AMP-forming), EC 6.2.1.3
   ATP + CoA + Palmitate → PPi + H+ + AMP + Palmitoyl-CoA  (cytosol)
   Genes: NZ_CP004372_1_176448_174988

3. FACOAL140(ISO), EC 6.2.1.3
   ATP + CoA + fa1 → PPi + AMP + fa1coa  (cytosol)
   Genes: NZ_CP004372_1_176448_174988

4. FACOAL150(anteiso), EC 6.2.1.3
   ATP + CoA + fa4 → PPi + AMP + fa4coa  (cytosol)
   Genes: NZ_CP004372_1_176448_174988

5. FACOAL150(ISO), EC 6.2.1.3
   ATP + CoA + fa3 → PPi + AMP + fa3coa  (cytosol)
   Genes: NZ_CP004372_1_176448_174988

6. FACOAL160(ISO), EC 6.2.1.3
   ATP + CoA + fa6 → PPi + AMP + fa6coa  (cytosol)
   Genes: NZ_CP004372_1_176448_174988

7. FACOAL170(anteiso), EC 6.2.1.3
   ATP + CoA + fa12 → PPi + AMP + fa12coa  (cytosol)
   Genes: NZ_CP004372_1_176448_174988

8. FACOAL170(ISO), EC 6.2.1.3
   ATP + CoA + fa11 → PPi + AMP + fa11coa  (cytosol)
   Genes: NZ_CP004372_1_176448_174988

9. acyl-coenzyme A ligase, EC 6.2.1.3
   ATP + CoA + Myristic acid → PPi + H+ + AMP + Myristoyl-CoA  (cytosol)
   Genes: NZ_CP004372_1_176448_174988

10. fatty-acid-CoA ligase (decanoate transport via vectoral Co-A coupling), EC 6.2.1.3
   ATP [cytosol] + CoA [cytosol] + H+ [extracellular space] + Decanoate [extracellular space] → PPi [cytosol] + 2 H+ [cytosol] + AMP [cytosol] + Decanoyl-CoA [cytosol]
   Genes: NZ_CP004372_1_176448_174988

11. fatty-acid-CoA ligase (dodecanoate transport via vectoral Co-A coupling), EC 6.2.1.3
   ATP [cytosol] + CoA [cytosol] + H+ [extracellular space] + ddca [extracellular space] → PPi [cytosol] + 2 H+ [cytosol] + AMP [cytosol] + Lauroyl-CoA [cytosol]
   Genes: NZ_CP004372_1_176448_174988

12. fatty-acid-CoA ligase (tetradecanoate transport via vectoral Co-A coupling), EC 6.2.1.3
   ATP [cytosol] + CoA [cytosol] + H+ [extracellular space] + Myristic acid [extracellular space] → PPi [cytosol] + 2 H+ [cytosol] + AMP [cytosol] + Myristoyl-CoA [cytosol]
   Genes: NZ_CP004372_1_176448_174988

13. fatty-acid-CoA ligase (tetradecenoate transport via vectoral Co-A coupling), EC 6.2.1.3
   ATP [cytosol] + CoA [cytosol] + H+ [extracellular space] + tetradecenoate [extracellular space] → PPi [cytosol] + H+ [cytosol] + AMP [cytosol] + Tetradecenoyl-CoA [cytosol]
   Genes: NZ_CP004372_1_176448_174988

14. fatty-acid-CoA ligase (hexadecanoate transport via vectoral Co-A coupling), EC 6.2.1.3
   ATP [cytosol] + CoA [cytosol] + H+ [extracellular space] + Palmitate [extracellular space] → PPi [cytosol] + 2 H+ [cytosol] + AMP [cytosol] + Palmitoyl-CoA [cytosol]
   Genes: NZ_CP004372_1_176448_174988

15. fatty-acid-CoA ligase (hexadecenoate transport via vectoral Co-A coupling), EC 6.2.1.3
   ATP [cytosol] + CoA [cytosol] + H+ [extracellular space] + hexadecenoate [extracellular space] → PPi [cytosol] + H+ [cytosol] + AMP [cytosol] + Hexadecenoyl-CoA [cytosol]
   Genes: NZ_CP004372_1_176448_174988

16. fatty-acid-CoA ligase (octadecanoate transport via vectoral Co-A coupling), EC 6.2.1.3
   ATP [cytosol] + CoA [cytosol] + H+ [extracellular space] + ocdca [extracellular space] → PPi [cytosol] + 2 H+ [cytosol] + AMP [cytosol] + strcoa [cytosol]
   Genes: NZ_CP004372_1_176448_174988

17. fatty-acid-CoA ligase (octadecenoate transport via vectoral Co-A coupling), EC 6.2.1.3
   ATP [cytosol] + CoA [cytosol] + H+ [extracellular space] + octadecenoate [extracellular space] → PPi [cytosol] + H+ [cytosol] + AMP [cytosol] + Octadecenoyl-CoA [cytosol]
   Genes: NZ_CP004372_1_176448_174988

18. fatty-acid-CoA ligase (hexanoate transport via vectoral Co-A coupling), EC 6.2.1.3
   ATP [cytosol] + CoA [cytosol] + H+ [extracellular space] + Hexanoate [extracellular space] → PPi [cytosol] + 2 H+ [cytosol] + AMP [cytosol] + Hexanoyl-CoA [cytosol]
   Genes: NZ_CP004372_1_176448_174988

19. fatty-acid-CoA ligase (octanoate transport via vectoral Co-A coupling), EC 6.2.1.3
   ATP [cytosol] + CoA [cytosol] + H+ [extracellular space] + octanoate [extracellular space] → PPi [cytosol] + 2 H+ [cytosol] + AMP [cytosol] + Octanoyl-CoA [cytosol]
   Genes: NZ_CP004372_1_176448_174988

20. octanoyl-CoA ligase, EC 6.2.1.3
   ATP + CoA + octanoate → PPi + H+ + AMP + Octanoyl-CoA  (cytosol)
   Genes: NZ_CP004372_1_176448_174988

21. fatty-acid--CoA ligase (octadecynoate), EC 6.2.1.3
   ATP + CoA + octadecynoate → PPi + AMP + Octadecynoyl-CoA  (cytosol)
   Genes: NZ_CP004372_1_176448_174988

22. acyl-coenzyme A ligase, EC 6.2.1.3
   ATP + CoA + ocdca → PPi + H+ + AMP + strcoa  (cytosol)
   Genes: NZ_CP004372_1_176448_174988

23. acyl-coenzyme A ligase, EC 6.2.1.3
   ATP + CoA + ddca → PPi + H+ + AMP + Lauroyl-CoA  (cytosol)
   Genes: NZ_CP004372_1_176448_174988

24. fatty-acid--CoA ligase (decanoate), peroxisomal, EC 6.2.1.3
   ATP + CoA + Decanoate → PPi + H+ + AMP + Decanoyl-CoA  (cytosol)
   Genes: NZ_CP004372_1_176448_174988

25. fatty-acid--CoA ligase (Iso-C16:1), EC 6.2.1.3
   ATP + CoA + Fatty acid (Iso-C16:1) ⇌ PPi + H+ + AMP + Iso-C16:1 CoA  (cytosol)
   Genes: NZ_CP004372_1_176448_174988

26. fatty-acid--CoA ligase (anteiso-C17:1), EC 6.2.1.3
   ATP + CoA + Fatty acid (Anteiso-C17:1) ⇌ PPi + H+ + AMP + Anteiso-C17:1 CoA  (cytosol)
   Genes: NZ_CP004372_1_176448_174988

27. fatty-acid--CoA ligase (Iso-C17:1), EC 6.2.1.3
   ATP + CoA + Fatty acid (Iso-C17:1) ⇌ PPi + H+ + AMP + Iso-C17:1 CoA  (cytosol)
   Genes: NZ_CP004372_1_176448_174988

28. fatty-acid--CoA ligase (Iso-C14:0), EC 6.2.1.3
   ATP + CoA + fa1 → PPi + AMP + Iso-C14:0 CoA  (cytosol)
   Genes: NZ_CP004372_1_176448_174988

29. fatty-acid--CoA ligase (anteiso-C15:0), EC 6.2.1.3
   ATP + CoA + fa4 → PPi + AMP + Anteiso-C15:0 CoA  (cytosol)
   Genes: NZ_CP004372_1_176448_174988

30. fatty-acid--CoA ligase (Iso-C15:0), EC 6.2.1.3
   ATP + CoA + fa3 → PPi + AMP + Iso-C15:0 CoA  (cytosol)
   Genes: NZ_CP004372_1_176448_174988

31. fatty-acid--CoA ligase (Iso-C16:0), EC 6.2.1.3
   ATP + CoA + fa6 → PPi + AMP + Iso-C16:0 CoA  (cytosol)
   Genes: NZ_CP004372_1_176448_174988

32. fatty-acid--CoA ligase (Iso-C17:0), EC 6.2.1.3
   ATP + CoA + fa11 → PPi + AMP + Iso-C17:0 CoA  (cytosol)
   Genes: NZ_CP004372_1_176448_174988

33. acyl coa transferase (c18:1(c9)), EC 6.2.1.3
   ATP + CoA + Oleate → PPi + H+ + AMP + cis-octadec-9-enoyl-coa  (cytosol)
   Genes: NZ_CP004372_1_176448_174988